Cationic antimicrobial peptide (CAMP) resistance - Brucella pinnipedialis 6/566
KEGG pathway bpv01503
Organism: Brucella pinnipedialis 6/566 (Prokaryotes > Bacteria > Alphaproteobacteria > Brucella)
The steps and any description are KEGG's general ones. This genome's genes are matched to them by orthology.
Class: Human Diseases > Drug resistance: antimicrobial

[Interactions and regulation (reference wiring, genes placed by orthology)]
bepD group (bepD, bepF, DK65_1065 [acrA], DK65_283 [acrA]) binds bepE group (bepE, bepG, DK65_1063 [acrB], DK65_284 [acrB]).
The complex of bepD group + bepE group binds bepC.
lpxA activates KDO2-lipid A.

[Genes]
DK65_1579: hypothetical protein [K03760; EC 2.7.8.43]
amiB (DK65_456): N-acetylmuramoyl-l-alanine amidase [K01448; EC 3.5.1.28]
DK65_1228: L,D-transpeptidase catalytic domain protein [K19236]
DK65_1310: L,D-transpeptidase catalytic domain protein [K19236]
DK65_2289: L,D-transpeptidase catalytic domain protein [K19236]
DK65_239: L,D-transpeptidase catalytic domain protein [K19236]
DK65_794: L,D-transpeptidase catalytic domain protein [K19236]
DK65_2083: peptidase Do family protein [K04771; EC 3.4.21.107]
DK65_745: peptidase Do family protein [K04771; EC 3.4.21.107]
bepD (DK65_1049): efflux pump periplasmic linker BepD [K03585]
DK65_1065: efflux transporter, RND family, MFP subunit [K03585]
bepF (DK65_2149): efflux pump periplasmic linker BepF [K03585]
DK65_283: efflux transporter, RND family, MFP subunit [K03585]
bepE (DK65_1048): efflux pump membrane transporter BepE [K18138]
DK65_1063: acrB/AcrD/AcrF family protein [K18138]
bepG (DK65_2150): efflux pump membrane transporter BepG [K18138]
DK65_284: acrB/AcrD/AcrF family protein [K18138]
bepC (DK65_428): outer membrane efflux protein BepC [K12340]
lpxA (DK65_225): acyl-[acyl-carrier-protein]-UDP-N-acetylglucosamine O-acyltransferase [K00677; EC 2.3.1.129]
DK65_3045: hypothetical protein [K14205; EC 2.3.2.3]
